One subsystem of agita_genomic (mishakula-group/Dechloromonas_agitata_GSM), a genome-scale metabolic model of an organism or community that the file does not name: 5 reactions and 3 genes.

reaction | equation | compartment | EC | gene rule | PMID
3-oxoadipate:NAD+ oxidoreductase | H+-c0 + NADH-c0 + Maleylacetate -> NAD-c0 + 3-Oxoadipate-c0 | cytosol | 1.3.1.32 | NZ_KI912532_1_1338018_1336594 or NZ_KI912532_1_1972421_1970919 | -
vanillin:NAD oxidoreductase | H2O-c0 + NAD-c0 + Vanillin-c0 -> 2 H+-c0 + NADH-c0 + Vanillate-c0 | cytosol | 1.2.1.67 | NZ_KI912532_1_1338042_1336603 or NZ_KI912532_1_1972421_1970919 | -
3-oxoadipate:NADP+ oxidoreductase | H+-c0 + NADPH-c0 + Maleylacetate -> NADP-c0 + 3-Oxoadipate-c0 | cytosol | 1.3.1.32 | NZ_KI912532_1_1338018_1336594 or NZ_KI912532_1_1972421_1970919 | -
Vanillin: NAD oxidoreductase (34dhbald) | H2O-c0 + NAD-c0 + Protocatechualdehyde-c0 <-> H+-c0 + NADH-c0 + Protocatechuate-c0 | cytosol | 1.2.1.67 | NZ_KI912532_1_1338042_1336603 or NZ_KI912532_1_1972421_1970919 | -
maleylacetate reductase | H+-c0 + NADH-c0 + 5-Methylmaleylacetate -> NAD-c0 + 2-Methyl-3-oxoadipate | cytosol | 1.3.1.32 | NZ_KI912532_1_1338018_1336594 or NZ_KI912532_1_1972421_1970919 | -

Subsystem: pinoresinol degradation